# Metabolic pathways - Stratiformator vulcanicus (part 6 of 6)
KEGG pathway svp01100
Organism: Stratiformator vulcanicus (Prokaryotes > Bacteria > Planctomycetota > Stratiformator)
Genes are placed on KEGG's reference pathway by orthology. The organism may not use every step.
Only part of this genome's gene assignments is listed here.

Further reactions:
  D-Glucono-1,5-lactone <=> beta-D-Glucose. beta-D-Glucose + NAD+ <=> D-Glucono-1,5-lactone + NADH + H+ (R01520, EC 1.1.1.47). Catalysed by glucose 1-dehydrogenase: ycdF (Pan189_43530).
  D-Glucono-1,5-lactone <=> beta-D-Glucose. beta-D-Glucose + NADP+ <=> D-Glucono-1,5-lactone + NADPH + H+ (R01521, EC 1.1.1.47). Catalysed by glucose 1-dehydrogenase: ycdF.
  O-Phospho-L-serine <=> L-Cysteine. O-Phospho-L-serine + Hydrogen sulfide <=> L-Cysteine + Orthophosphate (R07274, EC 2.5.1.47). Catalysed by cysteine synthase: cysK.
  dTTP <=> dTMP. dTTP + H2O <=> dTMP + Diphosphate (R11323, EC 3.6.1.9, 3.6.1.-). Catalysed by nucleoside triphosphate diphosphatase: mazG; nucleoside triphosphate pyrophosphatase: yhdE.
  Thymidine <=> dTMP. dTMP + H2O <=> Thymidine + Orthophosphate (R01569, EC 3.1.3.5). Catalysed by 5'/3'-nucleotidase: surE.
  7,8-Diaminononanoate <=> 8-Amino-7-(carboxyamino)nonanoate. 7,8-Diaminononanoate + CO2 <=> 8-Amino-7-(carboxyamino)nonanoate (R12933, EC 6.3.3.3). Catalysed by dethiobiotin synthetase: bioD1.
  3-Hydroxypimeloyl-CoA <=> 3-Oxopimeloyl-CoA. 3-Hydroxypimeloyl-CoA + NAD+ <=> 3-Oxopimeloyl-CoA + NADH + H+ (R05305, EC 1.1.1.35). Catalysed by 3-hydroxyacyl-CoA dehydrogenase / enoyl-CoA hydratase / 3-hydroxybutyryl-CoA epimerase: fadJ.
  3-Oxopimeloyl-CoA <=> Glutaryl-CoA. 3-Oxopimeloyl-CoA + CoA <=> Glutaryl-CoA + Acetyl-CoA (R05586, EC 2.3.1.16). Catalysed by acetyl-CoA acyltransferase: thlA.
  Biotin <=> Biotinyl-5'-AMP. ATP + Biotin <=> Diphosphate + Biotinyl-5'-AMP (R01074, EC 6.3.4.15). Catalysed by BirA family transcriptional regulator, biotin operon repressor / biotin---[acetyl-CoA-carboxylase] ligase: birA (Pan189_34070).
  Biotinyl-5'-AMP <=> Holo-[carboxylase]. Biotinyl-5'-AMP + Apo-[carboxylase] <=> AMP + Holo-[carboxylase] (R05145, EC 6.3.4.15). Catalysed by BirA family transcriptional regulator, biotin operon repressor / biotin---[acetyl-CoA-carboxylase] ligase: birA.
  HCO3- <=> CO2. HCO3- + H+ <=> CO2 + H2O (R10092, EC 4.2.1.1). Catalysed by carbonic anhydrase: dauA_1 (Pan189_16230), mtcA2 (Pan189_19800), icfA_1 (Pan189_27570), icfA_2 (Pan189_27580), icfA_3 (Pan189_27630).
  Maltose <=> D-Glucose. Amylose + n D-Glucose <=> n Maltose (R05196, EC 2.4.1.25). Catalysed by 4-alpha-glucanotransferase: amyA.
  4a-Hydroxytetrahydrobiopterin <=> Dihydrobiopterin. 4a-Hydroxytetrahydrobiopterin <=> Dihydrobiopterin + H2O (R04734, EC 4.2.1.96). Catalysed by 4a-hydroxytetrahydrobiopterin dehydratase: phhB (Pan189_21290).
  Galactosylceramide <=> GM4. Galactosylceramide + N-Acetylneuraminate <=> GM4 + H2O (R04018, EC 3.2.1.18). Catalysed by sialidase-1: nedA_1 (Pan189_13520), nedA_2 (Pan189_32180).
  Galactosylceramide <=> Sulfatide. Sulfatide + H2O <=> Galactosylceramide + Sulfate (R04856, EC 3.1.6.1). Catalysed by arylsulfatase: atsA_6 (Pan189_09040), atsA_8 (Pan189_09100), atsA_17 (Pan189_12340), atsA_32 (Pan189_40260), atsA_38 (Pan189_42070).
  Reduced FMN <=> Prenylated FMNH2. Dimethylallyl phosphate + Reduced FMN <=> Prenylated FMNH2 + Orthophosphate (R11225, EC 2.5.1.129). Catalysed by flavin prenyltransferase: Pan189_29110.
  5,6,7,8-Tetrahydromethanopterin + Formaldehyde <=> 5,10-Methylenetetrahydromethanopterin. 5,6,7,8-Tetrahydromethanopterin + Formaldehyde <=> 5,10-Methylenetetrahydromethanopterin + H2O (R08058, EC 4.2.1.147). Catalysed by 5,6,7,8-tetrahydromethanopterin hydro-lyase: fae (Pan189_25050).
  D-Galacturonate <=> D-Galactaro-1,5-lactone. D-Galacturonate + NAD+ <=> D-Galactaro-1,5-lactone + NADH + H+ (R10841, EC 1.1.1.203). Catalysed by uronate dehydrogenase: rmlB (Pan189_26450).
  Molybdoenzyme molybdenum cofactor <=> Guanylyl molybdenum cofactor. Molybdoenzyme molybdenum cofactor + GTP <=> Guanylyl molybdenum cofactor + Diphosphate (R11581, EC 2.7.7.77). Catalysed by molybdenum cofactor guanylyltransferase: Pan189_02240.
  5-Oxoproline <=> L-Glutamate. ATP + 5-Oxoproline + 2 H2O <=> ADP + Orthophosphate + L-Glutamate (R00251, EC 3.5.2.9). Catalysed by 5-oxoprolinase (ATP-hydrolysing): apc3 (Pan189_27020).
  Propanoate <=> Propanoyl-CoA. ATP + Propanoate + CoA <=> AMP + Diphosphate + Propanoyl-CoA (R00925, EC 6.2.1.1). Catalysed by acetyl-CoA synthetase: acsA.
  Propanoate <=> Propanoyl phosphate. ATP + Propanoate <=> ADP + Propanoyl phosphate (R01353, EC 2.7.2.1). Catalysed by acetate kinase: ackA_1, ackA_2.
  D-Tagatose 6-phosphate <=> D-Tagatose 1,6-bisphosphate. D-Tagatose 6-phosphate + ATP <=> D-Tagatose 1,6-bisphosphate + ADP (R03236, EC 2.7.1.11). Catalysed by ATP-dependent phosphofructokinase / diphosphate-dependent phosphofructokinase: pfkA, pfkA1, pfp.
  myo-Inositol 4-phosphate <=> myo-Inositol. myo-Inositol 4-phosphate + H2O <=> myo-Inositol + Orthophosphate (R01186, EC 3.1.3.25). Catalysed by myo-inositol-1(or 4)-monophosphatase: suhB_1, suhB_2.
  Agmatine <=> N-Carbamoylputrescine. Agmatine + H2O <=> N-Carbamoylputrescine + Ammonia (R01416, EC 3.5.3.12). Catalysed by agmatine deiminase: aguA (Pan189_14490).
  N-Carbamoylputrescine <=> Putrescine. N-Carbamoylputrescine + H2O <=> Putrescine + CO2 + Ammonia (R01152, EC 3.5.1.53). Catalysed by N-carbamoylputrescine amidase: Pan189_15850.
  4-Aminobutyraldehyde <=> 4-Aminobutanoate. 4-Aminobutyraldehyde + NADP+ + H2O <=> 4-Aminobutanoate + NADPH + H+ (R01986, EC 1.2.1.3). Catalysed by aldehyde dehydrogenase (NAD+): betB.
  4-Aminobutyraldehyde <=> 4-Aminobutanoate. 4-Aminobutyraldehyde + NAD+ + H2O <=> 4-Aminobutanoate + NADH + H+ (R02549, EC 1.2.1.3). Catalysed by aldehyde dehydrogenase (NAD+): betB.
  Creatinine <=> Creatine. Creatinine + H2O <=> Creatine (R01884, EC 3.5.2.10). Catalysed by creatinine amidohydrolase: crnA (Pan189_35400).
  L-Glutamate 5-semialdehyde <=> L-Glutamate. L-Glutamate 5-semialdehyde + NAD+ + H2O <=> L-Glutamate + NADH + H+ (R00245, EC 1.2.1.88). Catalysed by RHH-type transcriptional regulator, proline utilization regulon repressor / proline dehydrogenase / delta 1-pyrroline-5-carboxylate dehydrogenase: rocA1.
  3'-Phosphoadenylyl sulfate <=> Adenylyl sulfate. 3'-Phosphoadenylyl sulfate + H2O <=> Adenylyl sulfate + Orthophosphate (R00508, EC 3.1.3.7). Catalysed by 3'(2'), 5'-bisphosphate nucleotidase: cysQ (Pan189_31890); bifunctional oligoribonuclease and PAP phosphatase NrnA: Pan189_25730.
  Raffinose <=> Melibiose. Raffinose + H2O <=> Melibiose + D-Fructose (R02410, EC 3.2.1.26). Catalysed by beta-fructofuranosidase: sacA.
  Stachyose <=> D-Gal alpha 1->6D-Gal alpha 1->6D-Glucose. Stachyose + H2O <=> D-Gal alpha 1->6D-Gal alpha 1->6D-Glucose + D-Fructose (R03635, EC 3.2.1.26). Catalysed by beta-fructofuranosidase: sacA.
  sn-Glycerol 3-phosphate <=> Glycerone phosphate. sn-Glycerol 3-phosphate + NAD+ <=> Glycerone phosphate + NADH + H+ (R00842, EC 1.1.1.94). Catalysed by glycerol-3-phosphate dehydrogenase (NAD(P)+): gpsA (Pan189_07430).
  sn-Glycerol 3-phosphate <=> Glycerone phosphate. sn-Glycerol 3-phosphate + NADP+ <=> Glycerone phosphate + NADPH + H+ (R00844, EC 1.1.1.94). Catalysed by glycerol-3-phosphate dehydrogenase (NAD(P)+): gpsA.
  sn-Glycerol 3-phosphate <=> Glycerol. ATP + Glycerol <=> ADP + sn-Glycerol 3-phosphate (R00847, EC 2.7.1.30). Catalysed by glycerol kinase: glpK (Pan189_11390).
  sn-Glycerol 3-phosphate <=> 1-Acyl-sn-glycerol 3-phosphate. Acyl phosphate + sn-Glycerol 3-phosphate <=> 1-Acyl-sn-glycerol 3-phosphate + Orthophosphate (R12241, EC 2.3.1.275). Catalysed by acyl phosphate:glycerol-3-phosphate acyltransferase: plsY (Pan189_05170).
  1,2-Diacyl-sn-glycerol <=> Phosphatidate. ATP + 1,2-Diacyl-sn-glycerol <=> ADP + Phosphatidate (R02240, EC 2.7.1.107). Catalysed by diacylglycerol kinase (ATP): dgkA (Pan189_42040).
  N-Acetyl-D-glucosamine 6-phosphate <=> D-Glucosamine 6-phosphate. N-Acetyl-D-glucosamine 6-phosphate + H2O <=> D-Glucosamine 6-phosphate + Acetate (R02059, EC 3.5.1.25). Catalysed by N-acetylglucosamine-6-phosphate deacetylase: nagA (Pan189_20470).
  CDP-diacylglycerol <=> Phosphatidylglycerophosphate. CDP-diacylglycerol + sn-Glycerol 3-phosphate <=> CMP + Phosphatidylglycerophosphate (R01801, EC 2.7.8.5). Catalysed by CDP-diacylglycerol---glycerol-3-phosphate 3-phosphatidyltransferase: pgsA (Pan189_16690).
  Phosphatidylglycerophosphate <=> Phosphatidylglycerol. Phosphatidylglycerophosphate + H2O <=> Phosphatidylglycerol + Orthophosphate (R02029, EC 3.1.3.27). Catalysed by phosphatidylglycerophosphatase A: pgpA (Pan189_21210).
  Cardiolipin <=> Phosphatidylglycerol. 2 Phosphatidylglycerol <=> Cardiolipin + Glycerol (R07390, EC 2.7.8.-). Catalysed by cardiolipin synthase A/B: clsA (Pan189_09380), cls (Pan189_09430).
  D-Glucose 6-phosphate <=> D-Glucose. ATP + D-Glucose <=> ADP + D-Glucose 6-phosphate (R00299, EC 2.7.1.2). Catalysed by glucokinase: glkA, nanK, nagK, glcK.
  D-Glucose 6-phosphate <=> D-Fructose 6-phosphate (R00771, EC 5.3.1.9). Catalysed by glucose-6-phosphate isomerase: pgi.
  Glutathione <=> Cys-Gly. Glutathione + H2O <=> Cys-Gly + L-Glutamate (R00494, EC 3.4.19.13). Catalysed by gamma-glutamyltranspeptidase / glutathione hydrolase: ggt (Pan189_04360).
  Cys-Gly <=> Glycine + L-Cysteine. Cys-Gly + H2O <=> L-Cysteine + Glycine (R00899, EC 3.4.11.1). Catalysed by leucyl aminopeptidase: pepA (Pan189_15010).
  Glutathione <=> (5-L-Glutamyl)-L-amino acid. Glutathione + L-Amino acid <=> Cys-Gly + (5-L-Glutamyl)-L-amino acid (R01262, EC 2.3.2.2). Catalysed by gamma-glutamyltranspeptidase / glutathione hydrolase: ggt.
  R-S-Glutathione <=> R-S-Cysteinylglycine. R-S-Glutathione + H2O <=> R-S-Cysteinylglycine + L-Glutamate (R03916, EC 2.3.2.2). Catalysed by gamma-glutamyltranspeptidase / glutathione hydrolase: ggt.
  R-S-Cysteinylglycine <=> S-Substituted L-cysteine. R-S-Cysteinylglycine + H2O <=> S-Substituted L-cysteine + Glycine (R04951, EC 3.4.11.1). Catalysed by leucyl aminopeptidase: pepA.
  Glutathione disulfide <=> Glutathione. Hydrogen peroxide + 2 Glutathione <=> Glutathione disulfide + 2 H2O (R00274, EC 1.11.1.9). Catalysed by glutathione peroxidase: gpx1 (Pan189_30050).
  L-Fuculose 1-phosphate <=> Glycerone phosphate. L-Fuculose 1-phosphate <=> Glycerone phosphate + (S)-Lactaldehyde (R02262, EC 4.1.2.17). Catalysed by L-fuculose-phosphate aldolase: fucA.
  L-Fucono-1,5-lactone <=> L-Fuconate. L-Fucono-1,5-lactone + H2O <=> L-Fuconate (R10689, EC 3.1.1.120). Catalysed by L-fucono-1,5-lactonase: Pan189_36760.
  4-Hydroxy-2-oxoglutarate <=> Glyoxylate. 4-Hydroxy-2-oxoglutarate <=> Pyruvate + Glyoxylate (R00470, EC 4.1.3.42). Catalysed by 2-dehydro-3-deoxyphosphogluconate aldolase / (4S)-4-hydroxy-2-oxoglutarate aldolase: kdgA.
  L-Asparagine <=> L-Aspartate. ATP + L-Aspartate + L-Glutamine + H2O <=> AMP + Diphosphate + L-Asparagine + L-Glutamate (R00578, EC 6.3.5.4). Catalysed by asparagine synthase (glutamine-hydrolysing): asnB_1 (Pan189_04390), asnB_2 (Pan189_18460), asnO (Pan189_32520).
  ITP <=> IMP. ITP + H2O <=> IMP + Diphosphate (R00720, EC 3.6.1.66). Catalysed by XTP/dITP diphosphohydrolase: Pan189_34950; nucleoside triphosphate diphosphatase: mazG.
  ITP <=> IDP. ATP + IDP <=> ADP + ITP (R00722, EC 2.7.4.6). Catalysed by nucleoside-diphosphate kinase: ndk.
  D-Sorbitol <=> D-Fructose. D-Sorbitol + NAD+ <=> D-Fructose + NADH + H+ (R00875, EC 1.1.1.14). Catalysed by L-iditol 2-dehydrogenase: gutB, Pan189_32990.
  Dolichyl phosphate D-mannose <=> GDP-mannose + Dolichyl phosphate. GDP-mannose + Dolichyl phosphate <=> GDP + Dolichyl phosphate D-mannose (R01009, EC 2.4.1.83). Catalysed by dolichol-phosphate mannosyltransferase: Pan189_23800.
  ADP-ribose <=> D-Ribose 5-phosphate. ADP-ribose + H2O <=> AMP + D-Ribose 5-phosphate (R01054, EC 3.6.1.13, 3.6.1.-). Catalysed by ADP-ribose diphosphatase: nudF (Pan189_14220).
  Butanoylphosphate <=> Butanoyl-CoA. Butanoyl-CoA + Orthophosphate <=> CoA + Butanoylphosphate (R01174, EC 2.3.1.19). Catalysed by phosphate butyryltransferase: pta_1 (Pan189_09810).
  O-Acetyl-L-homoserine <=> L-Homocysteine. O-Acetyl-L-homoserine + Hydrogen sulfide <=> L-Homocysteine + Acetate (R01287, EC 2.5.1.49). Catalysed by O-acetylhomoserine (thiol)-lyase: mdeA.
  Acyl-[acyl-carrier protein] <=> trans-2,3-Dehydroacyl-[acyl-carrier protein]. Acyl-[acyl-carrier protein] + NADP+ <=> trans-2,3-Dehydroacyl-[acyl-carrier protein] + NADPH + H+ (R01404, EC 1.3.1.10). Catalysed by enoyl-[acyl-carrier protein] reductase I: fabI_1, fabI_2.
  2-Dehydro-3-deoxy-D-xylonate <=> Pyruvate. 2-Dehydro-3-deoxy-D-xylonate <=> Pyruvate + Glycolaldehyde (R01782, EC 4.1.2.28). Catalysed by 2-dehydro-3-deoxy-D-pentonate aldolase: yagE (Pan189_33060).
  2-Dehydro-3-deoxy-D-xylonate <=> D-Arabinonate. D-Arabinonate <=> 2-Dehydro-3-deoxy-D-xylonate + H2O (R03032, EC 4.2.1.5). Catalysed by D-arabinonate dehydratase: yitF_1 (Pan189_06780), yitF_2 (Pan189_08760).
  2-Dehydro-3-deoxy-D-xylonate <=> 2,5-Dioxopentanoate. 2-Dehydro-3-deoxy-D-xylonate <=> 2,5-Dioxopentanoate + H2O (R09186, EC 4.2.1.141). Catalysed by 2-dehydro-3-deoxy-D-arabinonate dehydratase: Pan189_30660.
  D-Xylose <=> D-Xylulose (R01432, EC 5.3.1.5). Catalysed by xylose isomerase: xylA.
  Cob(I)alamin <=> Cobamide coenzyme. ATP + Cob(I)alamin <=> Triphosphate + Cobamide coenzyme (R01492, EC 2.5.1.17). Catalysed by cob(I)alamin adenosyltransferase: Pan189_41150.
  Deoxycytidine <=> dCMP. dCMP + H2O <=> Deoxycytidine + Orthophosphate (R01664, EC 3.1.3.5). Catalysed by 5'/3'-nucleotidase: surE.
  O-Acetyl-L-homoserine <=> L-Homoserine. Acetyl-CoA + L-Homoserine <=> CoA + O-Acetyl-L-homoserine (R01776, EC 2.3.1.31). Catalysed by homoserine O-acetyltransferase/O-succinyltransferase: metX.
  O-Acetyl-L-homoserine <=> L-Homocysteine. O-Acetyl-L-homoserine + Thiosulfate + Thioredoxin + H+ <=> L-Homocysteine + Sulfite + Thioredoxin disulfide + Acetate (R02026). Catalysed by O-acetylhomoserine (thiol)-lyase: mdeA.
  Imidazole-4-acetaldehyde <=> Imidazole-4-acetate. Imidazole-4-acetaldehyde + NAD+ + H2O <=> Imidazole-4-acetate + NADH + H+ (R04065, EC 1.2.1.3). Catalysed by aldehyde dehydrogenase (NAD+): betB.
  Nicotinamide-beta-riboside <=> Nicotinamide. Nicotinamide-beta-riboside + Orthophosphate <=> Nicotinamide + alpha-D-Ribose 1-phosphate (R02294, EC 2.4.2.1). Catalysed by purine-nucleoside phosphorylase: punA.
  Nicotinamide-beta-riboside <=> Nicotinamide D-ribonucleotide. Nicotinamide D-ribonucleotide + H2O <=> Nicotinamide-beta-riboside + Orthophosphate (R02323, EC 3.1.3.5). Catalysed by 5'/3'-nucleotidase: surE.
  Nicotinamide D-ribonucleotide <=> NAD+. NAD+ + H2O <=> AMP + Nicotinamide D-ribonucleotide (R00103, EC 3.6.1.9). Catalysed by nucleoside triphosphate diphosphatase: mazG.
  Nicotinamide D-ribonucleotide <=> NAD+. ATP + Nicotinamide D-ribonucleotide <=> Diphosphate + NAD+ (R00137, EC 2.7.7.18). Catalysed by nicotinate-nucleotide adenylyltransferase: nadD.
  Nicotinamide D-ribonucleotide <=> Nicotinate D-ribonucleotide. Nicotinamide D-ribonucleotide + H2O <=> Nicotinate D-ribonucleotide + Ammonia (R02322, EC 3.5.1.42). Catalysed by nicotinamide-nucleotide amidase: pncC (Pan189_31720).
  L-Rhamnulose <=> L-Rhamnulose 1-phosphate. ATP + L-Rhamnulose <=> ADP + L-Rhamnulose 1-phosphate (R03014, EC 2.7.1.5). Catalysed by rhamnulokinase: rhaB.
  Deoxyuridine <=> dUMP. dUMP + H2O <=> Deoxyuridine + Orthophosphate (R02102, EC 3.1.3.5). Catalysed by 5'/3'-nucleotidase: surE.
  Deoxyuridine <=> Uracil. Deoxyuridine + Orthophosphate <=> Uracil + 2-Deoxy-D-ribose 1-phosphate (R02484, EC 2.4.2.1). Catalysed by purine-nucleoside phosphorylase: punA.
  beta-D-Fructose 6-phosphate <=> alpha-D-Glucose 6-phosphate. alpha-D-Glucose 6-phosphate <=> beta-D-Fructose 6-phosphate (R02740, EC 5.3.1.9). Catalysed by glucose-6-phosphate isomerase: pgi.
  2-Deoxy-D-ribose 5-phosphate <=> D-Glyceraldehyde 3-phosphate. 2-Deoxy-D-ribose 5-phosphate <=> D-Glyceraldehyde 3-phosphate + Acetaldehyde (R01066, EC 4.1.2.4). Catalysed by deoxyribose-phosphate aldolase: deoC2 (Pan189_09910).
  3-Oxoacyl-[acyl-carrier protein] <=> (3R)-3-Hydroxyacyl-[acyl-carrier protein]. (3R)-3-Hydroxyacyl-[acyl-carrier protein] + NADP+ <=> 3-Oxoacyl-[acyl-carrier protein] + NADPH + H+ (R02767, EC 1.1.1.100). Catalysed by 3-oxoacyl-[acyl-carrier protein] reductase: fabG_1, fabG_3.
  (3R)-3-Hydroxyacyl-[acyl-carrier protein] <=> trans-2,3-Dehydroacyl-[acyl-carrier protein]. (3R)-3-Hydroxyacyl-[acyl-carrier protein] <=> trans-2,3-Dehydroacyl-[acyl-carrier protein] + H2O (R10208, EC 4.2.1.59). Catalysed by 3-hydroxyacyl-[acyl-carrier-protein] dehydratase: fabZ_1, fabZ_2, fabZ_3, fabZ_4.
  UDP-N-acetylmuramoyl-L-alanine <=> UDP-N-acetylmuramoyl-L-alanyl-D-glutamate. ATP + UDP-N-acetylmuramoyl-L-alanine + D-Glutamate <=> ADP + Orthophosphate + UDP-N-acetylmuramoyl-L-alanyl-D-glutamate (R02783, EC 6.3.2.9). Catalysed by UDP-N-acetylmuramoylalanine--D-glutamate ligase: murD (Pan189_16510).
  UDP-N-acetylmuramoyl-L-alanyl-gamma-D-glutamyl-L-lysine <=> UDPMurNAc(oyl-L-Ala-D-gamma-Glu-L-Lys-D-Ala-D-Ala). ATP + UDP-N-acetylmuramoyl-L-alanyl-gamma-D-glutamyl-L-lysine + D-Alanyl-D-alanine <=> ADP + Orthophosphate + UDPMurNAc(oyl-L-Ala-D-gamma-Glu-L-Lys-D-Ala-D-Ala) (R04573, EC 6.3.2.10). Catalysed by UDP-N-acetylmuramoyl-tripeptide--D-alanyl-D-alanine ligase: murF.
  UDPMurNAc(oyl-L-Ala-D-gamma-Glu-L-Lys-D-Ala-D-Ala) <=> MurAc(oyl-L-Ala-D-gamma-Glu-L-Lys-D-Ala-D-Ala)-diphospho-undecaprenol. UDPMurNAc(oyl-L-Ala-D-gamma-Glu-L-Lys-D-Ala-D-Ala) + di-trans,poly-cis-Undecaprenyl phosphate <=> UMP + MurAc(oyl-L-Ala-D-gamma-Glu-L-Lys-D-Ala-D-Ala)-diphospho-undecaprenol (R05629, EC 2.7.8.13). Catalysed by phospho-N-acetylmuramoyl-pentapeptide-transferase: mraY.
  MurAc(oyl-L-Ala-D-gamma-Glu-L-Lys-D-Ala-D-Ala)-diphospho-undecaprenol <=> Undecaprenyl-diphospho-N-acetylmuramoyl-(N-acetylglucosamine)-L-alanyl-gamma-D-glutamyl-L-lysyl-D-alanyl-D-alanine. MurAc(oyl-L-Ala-D-gamma-Glu-L-Lys-D-Ala-D-Ala)-diphospho-undecaprenol + UDP-N-acetyl-alpha-D-glucosamine <=> Undecaprenyl-diphospho-N-acetylmuramoyl-(N-acetylglucosamine)-L-alanyl-gamma-D-glutamyl-L-lysyl-D-alanyl-D-alanine + UDP (R05662, EC 2.4.1.227). Catalysed by UDP-N-acetylglucosamine--N-acetylmuramyl-(pentapeptide) pyrophosphoryl-undecaprenol N-acetylglucosamine transferase: murG.
  XTP <=> Xanthosine 5'-phosphate. XTP + H2O <=> Xanthosine 5'-phosphate + Diphosphate (R02720, EC 3.6.1.66). Catalysed by XTP/dITP diphosphohydrolase: Pan189_34950.
  Pantetheine <=> Pantetheine 4'-phosphate. ATP + Pantetheine <=> ADP + Pantetheine 4'-phosphate (R02971, EC 2.7.1.33). Catalysed by type III pantothenate kinase: coaX.
  3-Mercaptolactate <=> Mercaptopyruvate. 3-Mercaptolactate + NAD+ <=> Mercaptopyruvate + NADH + H+ (R03104, EC 1.1.1.27). Catalysed by L-lactate dehydrogenase: ldh.
  UDP-N-acetylmuramoyl-L-alanine <=> UDP-N-acetylmuramate. ATP + UDP-N-acetylmuramate + L-Alanine <=> ADP + Orthophosphate + UDP-N-acetylmuramoyl-L-alanine (R03193, EC 6.3.2.8). Catalysed by UDP-N-acetylmuramate--alanine ligase: murC (Pan189_17440).
  4-Trimethylammoniobutanal <=> 4-Trimethylammoniobutanoate. 4-Trimethylammoniobutanal + NAD+ + H2O <=> 4-Trimethylammoniobutanoate + NADH + H+ (R03283, EC 1.2.1.3). Catalysed by aldehyde dehydrogenase (NAD+): betB.
  2-Carboxy-2,5-dihydro-5-oxofuran-2-acetate <=> 2-Oxo-2,3-dihydrofuran-5-acetate. 2-Carboxy-2,5-dihydro-5-oxofuran-2-acetate <=> 2-Oxo-2,3-dihydrofuran-5-acetate + CO2 (R03470, EC 4.1.1.44). Catalysed by 4-carboxymuconolactone decarboxylase: Pan189_02250.
  3'-AMP <=> Adenosine. 3'-AMP + H2O <=> Adenosine + Orthophosphate (R01562, EC 3.1.3.6). Catalysed by 5'/3'-nucleotidase: surE.
  3'-UMP <=> Uridine. 3'-UMP + H2O <=> Uridine + Orthophosphate (R01877, EC 3.1.3.6). Catalysed by 5'/3'-nucleotidase: surE.
  Carbamate <=> Carbamoyl phosphate. ATP + Carbamate <=> ADP + Carbamoyl phosphate (R01395, EC 6.3.5.5). Catalysed by carbamoyl-phosphate synthase large subunit: carB; carbamoyl-phosphate synthase small subunit: carA.
  D-Allose 6-phosphate <=> D-Allulose 6-phosphate (R09030, EC 5.3.1.6). Catalysed by ribose 5-phosphate isomerase B: ywlF_1, ywlF_2.
  L-Selenocysteine <=> L-Alanine + Hydrogen selenide. L-Selenocysteine + Reduced acceptor <=> Hydrogen selenide + L-Alanine + Acceptor (R03599, EC 4.4.1.16). Catalysed by cysteine desulfurase / selenocysteine lyase: csd_2 (Pan189_21480).
  Phylloquinone <=> Phylloquinol. Phylloquinone + NADH + H+ <=> Phylloquinol + NAD+ (R03816, EC 1.6.5.2). Catalysed by NAD(P)H dehydrogenase (quinone): qorB.
  Glutaminyl-tRNA <=> L-Glutamyl-tRNA(Gln). Glutaminyl-tRNA + L-Glutamate + Orthophosphate + ADP <=> L-Glutamyl-tRNA(Gln) + L-Glutamine + ATP + H2O (R03905, EC 6.3.5.7). Catalysed by aspartyl-tRNA(Asn)/glutamyl-tRNA(Gln) amidotransferase subunit A: gatA (Pan189_25700); aspartyl-tRNA(Asn)/glutamyl-tRNA(Gln) amidotransferase subunit B: gatB (Pan189_25710); aspartyl-tRNA(Asn)/glutamyl-tRNA(Gln) amidotransferase subunit C: gatC (Pan189_25690).
  3'-CMP <=> Cytidine. 3'-CMP + H2O <=> Cytidine + Orthophosphate (R02370, EC 3.1.3.6). Catalysed by 5'/3'-nucleotidase: surE.
  3-Hydroxyisovaleryl-CoA <=> 3-Methylcrotonyl-CoA. 3-Hydroxyisovaleryl-CoA <=> 3-Methylcrotonyl-CoA + H2O (R04137, EC 4.2.1.17). Catalysed by 3-hydroxyacyl-CoA dehydrogenase / enoyl-CoA hydratase / 3-hydroxybutyryl-CoA epimerase: fadJ.
  (2S,3S)-3-Hydroxy-2-methylbutanoyl-CoA <=> 2-Methylacetoacetyl-CoA. (2S,3S)-3-Hydroxy-2-methylbutanoyl-CoA + NAD+ <=> 2-Methylacetoacetyl-CoA + NADH + H+ (R04203, EC 1.1.1.35). Catalysed by 3-hydroxyacyl-CoA dehydrogenase / enoyl-CoA hydratase / 3-hydroxybutyryl-CoA epimerase: fadJ.
  (2S,3S)-3-Hydroxy-2-methylbutanoyl-CoA <=> 2-Methylbut-2-enoyl-CoA. (2S,3S)-3-Hydroxy-2-methylbutanoyl-CoA <=> 2-Methylbut-2-enoyl-CoA + H2O (R04204, EC 4.2.1.17). Catalysed by 3-hydroxyacyl-CoA dehydrogenase / enoyl-CoA hydratase / 3-hydroxybutyryl-CoA epimerase: fadJ.
  2-Methylbut-2-enoyl-CoA <=> (S)-2-Methylbutanoyl-CoA. (S)-2-Methylbutanoyl-CoA + Acceptor <=> 2-Methylbut-2-enoyl-CoA + Reduced acceptor (R03172, EC 1.3.8.1). Catalysed by butyryl-CoA dehydrogenase: mmgC.
  GM3 <=> Lactosylceramide. Lactosylceramide + N-Acetylneuraminate <=> GM3 + H2O (R03491, EC 3.2.1.18). Catalysed by sialidase-1: nedA_1, nedA_2.
  5-Hydroxyindoleacetaldehyde <=> 5-Hydroxyindoleacetate. 5-Hydroxyindoleacetaldehyde + NAD+ + H2O <=> 5-Hydroxyindoleacetate + H+ + NADH (R04903, EC 1.2.1.3). Catalysed by aldehyde dehydrogenase (NAD+): betB.
  Se-Methyl-L-selenocysteine <=> Methaneselenol. Se-Methyl-L-selenocysteine + H2O <=> Pyruvate + Ammonia + Methaneselenol (R09366, EC 4.4.1.1). Catalysed by cystathionine gamma-lyase: metC.
  Selenohomocysteine <=> L-Selenomethionine. Selenohomocysteine + 5-Methyltetrahydropteroyltri-L-glutamate <=> L-Selenomethionine + Tetrahydropteroyltri-L-glutamate (R09365, EC 2.1.1.13). Catalysed by 5-methyltetrahydrofolate--homocysteine methyltransferase: metH.
  L-Selenomethionine <=> Methaneselenol. L-Selenomethionine + H2O <=> Methaneselenol + Ammonia + 2-Oxobutanoate (R04770, EC 4.4.1.1). Catalysed by cystathionine gamma-lyase: metC.
  L-Selenomethionine <=> Selenomethionyl-tRNA(Met). ATP + L-Selenomethionine + tRNA(Met) <=> AMP + Diphosphate + Selenomethionyl-tRNA(Met) (R04773, EC 6.1.1.10). Catalysed by methionyl-tRNA synthetase: metG (Pan189_42220).
  Guanosine 3'-phosphate <=> Guanosine. Guanosine 3'-phosphate + H2O <=> Guanosine + Orthophosphate (R02148, EC 3.1.3.6). Catalysed by 5'/3'-nucleotidase: surE.
  trans-3-Chloroacrylic acid <=> trans-3-Chloroallyl aldehyde. trans-3-Chloroallyl aldehyde + H2O <=> trans-3-Chloroacrylic acid + 2 H+ (R05237, EC 1.2.1.3). Catalysed by aldehyde dehydrogenase (NAD+): betB.
  cis-3-Chloroacrylic acid <=> cis-3-Chloroallyl aldehyde. cis-3-Chloroallyl aldehyde + H2O <=> cis-3-Chloroacrylic acid + 2 H+ (R05238, EC 1.2.1.3). Catalysed by aldehyde dehydrogenase (NAD+): betB.
  Chloroacetic acid <=> Chloroacetaldehyde. Chloroacetaldehyde + NAD+ + H2O <=> Chloroacetic acid + NADH + H+ (R05286, EC 1.2.1.3). Catalysed by aldehyde dehydrogenase (NAD+): betB.
  L-Allothreonine <=> Glycine. L-Allothreonine <=> Glycine + Acetaldehyde (R06171, EC 4.1.2.48). Catalysed by threonine aldolase: ltaA.
  (R)-Lipoate <=> Lipoyl-AMP. ATP + (R)-Lipoate <=> Diphosphate + Lipoyl-AMP (R07770, EC 6.3.1.20). Catalysed by lipoate---protein ligase: lplA.
  (S)-2-Aminobutanoate <=> 2-Oxobutanoate. (S)-2-Aminobutanoate + 2-Oxoglutarate <=> 2-Oxobutanoate + L-Glutamate (R10991, EC 2.6.1.42). Catalysed by branched-chain amino acid aminotransferase: ilvE_1, ilvE_2.
  (R)-Lipoate <=> Enzyme N6-(lipoyl)lysine. ATP + (R)-Lipoate + [Lipoyl-carrier protein]-L-lysine <=> Protein N6-(lipoyl)lysine + AMP + Diphosphate (R11143, EC 6.3.1.20). Catalysed by lipoate---protein ligase: lplA.
  H. pylori KDO2-lipid IVA <=> Stearoyl-KDO2-lipid IVA. Octadecanoyl-[acyl-carrier protein] + H. pylori KDO2-lipid IVA <=> Stearoyl-KDO2-lipid IVA + Acyl-carrier protein (R12193, EC 2.3.1.-). Catalysed by Kdo2-lipid IVA lauroyltransferase/acyltransferase: htrB.
  Acyl-[acyl-carrier protein] <=> Acyl phosphate. Acyl-[acyl-carrier protein] + Orthophosphate <=> Acyl phosphate + Acyl-carrier protein (R12240, EC 2.3.1.274). Catalysed by phosphate acyltransferase: plsX (Pan189_32660).
  (R)-Lipoate <=> Lipoylprotein. ATP + (R)-Lipoate + Glycine cleavage system H <=> Lipoylprotein + AMP + Diphosphate (R12433, EC 6.3.1.20). Catalysed by lipoate---protein ligase: lplA.
  Dihydrolipoate <=> Dihydrolipoyl-AMP. ATP + Dihydrolipoate <=> Dihydrolipoyl-AMP + Diphosphate (R12434). Catalysed by lipoate---protein ligase: lplA.
  Acyl-[acyl-carrier protein] + Malonyl-[acyl-carrier protein] <=> 3-Oxoacyl-[acyl-carrier protein] + CO2 + Acyl-carrier protein (R02768, EC 2.3.1.179). Catalysed by 3-oxoacyl-[acyl-carrier-protein] synthase II: fabF_1, fabF_2, fabF_3, fabF_4, fabF_5, fabF_6.

Other genes on the map:
  petC (Pan189_07510): Cytochrome b6-f complex iron-sulfur subunit [K00411; EC 7.1.1.8]
  atpB (Pan189_21090): F-type H+-transporting ATPase subunit a [K02108]
  atpF (Pan189_21110): F-type H+-transporting ATPase subunit b [K02109]
  atpE (Pan189_21100): F-type H+-transporting ATPase subunit c [K02110]
  atpA (Pan189_21130): ATP synthase subunit alpha [K02111; EC 7.1.2.2, 7.2.2.1]
  atpD (Pan189_21150): ATP synthase subunit beta [K02112; EC 7.1.2.2, 7.2.2.1]
  atpH (Pan189_21120): F-type H+-transporting ATPase subunit delta [K02113]
  atpC (Pan189_21170): F-type H+-transporting ATPase subunit epsilon [K02114]
  atpG (Pan189_21140): F-type H+-transporting ATPase subunit gamma [K02115]
  ctaD (Pan189_26140): Cytochrome c oxidase subunit 1 [K02274; EC 7.1.1.9]
  ctaC (Pan189_26150): Cytochrome c oxidase subunit 2 precursor [K02275; EC 7.1.1.9]
  ctaE_1 (Pan189_26120): Cytochrome c oxidase subunit 3 [K02276; EC 7.1.1.9]
  Pan189_36750: D-ribose pyranase [K02431; EC 5.1.3.29]
  nagB_1 (Pan189_11470): Glucosamine-6-phosphate deaminase 1 [K02564; EC 3.5.99.6]
  rfaQ (Pan189_22210): Lipopolysaccharide core heptosyltransferase RfaQ [K02841; EC 2.4.99.23]
  rfaF (Pan189_05200): ADP-heptose--LPS heptosyltransferase 2 [K02843; EC 2.4.99.24]
  rfaG (Pan189_05180): UDP-glucose:(heptosyl)LPS alpha-1,3-glucosyltransferase [K02844; EC 2.4.1.-]
  rfaP (Pan189_05190): Lipopolysaccharide core heptose(I) kinase RfaP [K02848; EC 2.7.1.235]
  ftsI (Pan189_24110): Peptidoglycan D,D-transpeptidase FtsI [K03587; EC 3.4.16.4]
  Pan189_36400: NADH dehydrogenase-like protein [K03885; EC 1.6.5.9]
  Pan189_28870: Penicillin-binding protein [K05515; EC 3.4.16.4]
  crtP (Pan189_37000): Diapolycopene oxygenase [K10210; EC 1.14.99.44]
  Pan189_24790: hypothetical protein [K28013; EC 4.3.1.12]

Modules complete in this genome:
  Lysine biosynthesis, DAP aminotransferase pathway, aspartate => lysine (M00527)
  Valine/isoleucine biosynthesis, pyruvate => valine / 2-oxobutanoate => isoleucine (M00019)
  Serine biosynthesis, glycerate-3P => serine (M00020)
  Cysteine biosynthesis, serine => cysteine (M00021)
  Tryptophan biosynthesis, chorismate => tryptophan (M00023)
  C10-C20 isoprenoid biosynthesis, bacteria (M00364)
  Ornithine biosynthesis, glutamate => ornithine (M00028)
  De novo purine biosynthesis, PRPP + glutamine => IMP (M00048)
  Adenine ribonucleotide biosynthesis, IMP => ADP,ATP (M00049)
  Guanine ribonucleotide biosynthesis, IMP => GDP,GTP (M00050)
  Pyrimidine ribonucleotide biosynthesis, UMP => UDP/UTP,CDP/CTP (M00052)
  Deoxyribonucleotide biosynthesis, ADP/GDP/CDP/UDP => dATP/dGTP/dCTP/dUTP (M00053)
  beta-Oxidation, acyl-CoA synthesis (M00086)
  Formaldehyde assimilation, ribulose monophosphate pathway (M00345)
  Citrate cycle, first carbon oxidation, oxaloacetate => 2-oxoglutarate (M00010)
  Citrate cycle, second carbon oxidation, 2-oxoglutarate => oxaloacetate (M00011)
  Glycolysis, core module involving three-carbon compounds (M00002)
  Gluconeogenesis, oxaloacetate => fructose-6P (M00003)
  PRPP biosynthesis, ribose-5P => PRPP (M00005)
  Pentose phosphate pathway, oxidative phase, glucose-6P => ribulose-5P (M00006)
  Glycolysis (Embden-Meyerhof pathway), glucose => pyruvate (M00001)
  NAD biosynthesis, aspartate => quinolinate => NAD (M00115)
  Pantothenate biosynthesis, valine/L-aspartate => pantothenate (M00119)
  Citrate cycle (TCA cycle, Krebs cycle) (M00009)
  Proline biosynthesis, glutamate => proline (M00015)
  Coenzyme A biosynthesis, pantothenate => CoA (M00120)
  Biotin biosynthesis, pimeloyl-ACP/CoA => biotin (M00123)
  C5 isoprenoid biosynthesis, non-mevalonate pathway (M00096)
  Lycopene biosynthesis, geranylgeranyl-PP => lycopene (M00097)
  Assimilatory sulfate reduction, sulfate => H2S (M00176)
  Cytochrome c oxidase, prokaryotes (M00155)
  Glycine cleavage system (M00621)
  F-type ATPase, prokaryotes and chloroplasts (M00157)
  Phosphate acetyltransferase-acetate kinase pathway, acetyl-CoA => acetate (M00579)
  Leucine biosynthesis, 2-oxoisovalerate => 2-oxoisocaproate (M00432)
  Fatty acid biosynthesis, initiation (M00082)
  Fatty acid biosynthesis, elongation (M00083)
  CAM (Crassulacean acid metabolism), dark (M00168)
  Pyruvate oxidation, pyruvate => acetyl-CoA (M00307)
  Phosphatidylethanolamine (PE) biosynthesis, PA => PS => PE (M00093)
  Arginine biosynthesis, ornithine => arginine (M00844)
  Glycogen biosynthesis, glucose-1P => glycogen/starch (M00854)
  Lipoic acid biosynthesis, plants and bacteria, octanoyl-ACP => dihydrolipoyl-E2/H (M00881)
  Proline degradation, proline => glutamate (M00970)
  Heme biosynthesis, bacteria, glutamyl-tRNA => coproporphyrin III => heme (M00926)
  GDP-L-Fuc biosynthesis, GDP-Man => GDP-L-Fuc (M01016)
  PreQ1 biosynthesis, GTP => 7-Aminomethyl-7-deazaguanine (M00988)
  UDP-GlcA/GalA biosynthesis, UDP-Glc => UDP-GlcA => UDP-GalA (M00999)
  Ornithine-ammonia cycle (M00978)
  GDP-D-Rha4N biosynthesis, Fru-6P => GDP-D-Rha4N (M01006)
  GDP-Man biosynthesis, Fru-6P => GDP-Man (M01000)
